A KEGG organism pathway
Organism: Brachyspira hyodysenteriae B204 (Prokaryotes > Bacteria > Spirochaetota > Brachyspira)
Genes are placed on KEGG's reference pathway by orthology. The organism may not use every step.
Only part of this genome's gene assignments is listed here.

Reactions:
* Ammonia => L-Glutamine. ATP + L-Glutamate + Ammonia <=> ADP + Orthophosphate + L-Glutamine (R00253, EC 6.3.1.2). Catalysed by glutamine synthetase: B204_000273.
* L-Glutamate <=> Ammonia. L-Glutamate + NADP+ + H2O <=> 2-Oxoglutarate + Ammonia + NADPH + H+ (R00248, EC 1.4.1.13, 1.4.1.4). Catalysed by glutamate dehydrogenase (NADP+): gdhA (B204_002551); glutamate synthase (NADPH) small chain: gltA (B204_001036).
* L-Glutamine => L-Glutamate. 2 L-Glutamate + NADP+ <=> L-Glutamine + 2-Oxoglutarate + NADPH + H+ (R00114, EC 1.4.1.13). Catalysed by glutamate synthase (NADPH) small chain: gltA.

Name of this pathway: Nitrogen metabolism - Brachyspira hyodysenteriae B204
KEGG pathway bhyb00910
Class: Metabolism > Energy metabolism
